One subsystem of NT5004 (franciscozorrilla/melanie_screen_GEMs), a genome-scale metabolic model of an organism or community that the file does not name: 14 reactions and 6 genes.
The model file names no subsystems; reactions are grouped by the subsystem or pathway that their identifiers have in BiGG, VMH, KEGG or MetaCyc, so a group may be only a fragment of its pathway.

- Acetoacetyl-ACP + 11 H+ + 3 Malonyl-[acyl-carrier protein] + 8 NADPH => 3 Acyl carrier protein + 3 CO2 + Decanoyl-ACP (n-C10:0ACP) + 4 H2O + 8 NADP+ in the cytosol. Fatty acid biosynthesis (n-C10:0), encoded by NZ_CP040530_1_4290 or (NZ_CP040530_1_1666 and NZ_CP040530_1_4290).
- Decanoyl-ACP (n-C10:0ACP) + 3 H+ + Malonyl-[acyl-carrier protein] + 2 NADPH => Acyl carrier protein + CO2 + Dodecanoyl-ACP (n-C12:0ACP) + H2O + 2 NADP+ in the cytosol. Fatty acid biosynthesis (n-C12:0), encoded by NZ_CP040530_1_4290 or (NZ_CP040530_1_1666 and NZ_CP040530_1_4290).
- Dodecanoyl-ACP (n-C12:0ACP) + 3 H+ + Malonyl-[acyl-carrier protein] + 2 NADPH => Acyl carrier protein + CO2 + H2O + Myristoyl-ACP (n-C14:0ACP) + 2 NADP+ in the cytosol. Fatty acid biosynthesis (n-C14:0), encoded by NZ_CP040530_1_4290 or (NZ_CP040530_1_1666 and NZ_CP040530_1_4290).
- 3 H+ + Malonyl-[acyl-carrier protein] + Myristoyl-ACP (n-C14:0ACP) + 2 NADPH => Acyl carrier protein + CO2 + H2O + 2 NADP+ + Palmitoyl-ACP (n-C16:0ACP) in the cytosol. Fatty acid biosynthesis (n-C16:0), encoded by NZ_CP040530_1_4290 or (NZ_CP040530_1_1666 and NZ_CP040530_1_4290).
- 3 H+ + Malonyl-[acyl-carrier protein] + 2 NADPH + Palmitoyl-ACP (n-C16:0ACP) => Acyl carrier protein + CO2 + H2O + 2 NADP+ + Octadecanoyl-ACP (n-C18:0ACP) in the cytosol. Fatty acid biosynthesis (n-C18:0), encoded by NZ_CP040530_1_4290 or (NZ_CP040530_1_1666 and NZ_CP040530_1_4290).
- 3 H+ + Malonyl-[acyl-carrier protein] + 2 NADPH + Octadecanoyl-ACP (n-C18:0ACP) => Acyl carrier protein + CO2 + H2O + 2 NADP+ + Eicosanoyl-ACP (n-C20:0) in the cytosol. Fatty acid biosynthesis (n-C20:0), encoded by NZ_CP040530_1_4290 or (NZ_CP040530_1_1666 and NZ_CP040530_1_4290).
- 2 H+ + Malonyl-[acyl-carrier protein] + NADPH + Palmitoyl-ACP (n-C16:0ACP) => Acyl carrier protein + CO2 + H2O + NADP+ + Cis-octadec-11-enoyl-[acyl-carrier protein] (n-C18:1) in the cytosol. Fatty acid biosynthesis (n-C18:1), encoded by NZ_CP040530_1_4290 or (NZ_CP040530_1_1666 and NZ_CP040530_1_4290).
- 2 H+ + Malonyl-[acyl-carrier protein] + NADPH + Palmitoyl-ACP (n-C16:0ACP) => (R)-3-Hydroxyoctadecanoyl-[acyl-carrier protein] + Acyl carrier protein + CO2 + NADP+ in the cytosol. KAS HP2, encoded by NZ_CP040530_1_4290 or (NZ_CP040530_1_1666 and NZ_CP040530_1_4290).
- 2 H+ + Malonyl-[acyl-carrier protein] + Myristoyl-ACP (n-C14:0ACP) + NADPH => Acyl carrier protein + CO2 + H2O + Cis-hexadec-9-enoyl-[acyl-carrier protein] (n-C16:1) + NADP+ in the cytosol. Fatty acid biosynthesis (n-C16:1), encoded by NZ_CP040530_1_4290 or (NZ_CP040530_1_1666 and NZ_CP040530_1_4290).
- 2 H+ + Malonyl-[acyl-carrier protein] + Myristoyl-ACP (n-C14:0ACP) + NADPH => R-3-hydroxypalmitoyl-[acyl-carrier protein] + Acyl carrier protein + CO2 + NADP+ in the cytosol. KAS HP, encoded by NZ_CP040530_1_4290 or (NZ_CP040530_1_1666 and NZ_CP040530_1_4290).
- Dodecanoyl-ACP (n-C12:0ACP) + 2 H+ + Malonyl-[acyl-carrier protein] + NADPH => Acyl carrier protein + CO2 + H2O + NADP+ + Cis-tetradec-7-enoyl-[acyl-carrier protein] (n-C14:1) in the cytosol. Fatty acid biosynthesis (n-C14:1), encoded by NZ_CP040530_1_4290 or (NZ_CP040530_1_1666 and NZ_CP040530_1_4290).
- Acetyl-CoA + 23 H+ + 8 Malonyl-CoA + 16 NADPH => 8 CO2 + 9 CoA + 7 H2O + 16 NADP+ + Octadecanoate (n-C18:0) in the cytosol. B-ketoacyl synthetase (octadecanoate) (EC 2.3.1.41), encoded by (NZ_CP040530_1_1242 and NZ_CP040530_1_2832) or (NZ_CP040530_1_1242 and NZ_CP040530_1_1666 and NZ_CP040530_1_3508) or (NZ_CP040530_1_1242 and NZ_CP040530_1_1666 and NZ_CP040530_1_1730 and NZ_CP040530_1_3508).
- Acetyl-CoA + 22 H+ + 8 Malonyl-CoA + 15 NADPH => 8 CO2 + 9 CoA + 7 H2O + 15 NADP+ + Octadecenoate (n-C18:1) in the cytosol. B-ketoacyl synthetase (n-C18:1), encoded by (NZ_CP040530_1_1242 and NZ_CP040530_1_2832) or (NZ_CP040530_1_1242 and NZ_CP040530_1_1666 and NZ_CP040530_1_3508) or (NZ_CP040530_1_1242 and NZ_CP040530_1_1666 and NZ_CP040530_1_1730 and NZ_CP040530_1_3508).
- Acetyl-CoA + 19 H+ + 7 Malonyl-CoA + 13 NADPH => 7 CO2 + 8 CoA + 6 H2O + Hexadecenoate (n-C16:1) + 13 NADP+ in the cytosol. B-ketoacyl synthetase (n-C16:1), encoded by (NZ_CP040530_1_1242 and NZ_CP040530_1_2832) or (NZ_CP040530_1_1242 and NZ_CP040530_1_1666 and NZ_CP040530_1_3508) or (NZ_CP040530_1_1242 and NZ_CP040530_1_1666 and NZ_CP040530_1_1730 and NZ_CP040530_1_3508).

Genes: NZ_CP040530_1_4290, NZ_CP040530_1_1666, NZ_CP040530_1_1242, NZ_CP040530_1_2832, NZ_CP040530_1_3508, NZ_CP040530_1_1730

Subsystem: Fatty acid synthesis